SRR9275141.asm1 (Gibbons-Lab/2021_microbiome_course_data): Lysine metabolism
Organism: an organism or community that the file does not name
3 reactions and 4 genes.
The model file names no subsystems; reactions are grouped by the subsystem or pathway that their identifiers have in BiGG, VMH, KEGG or MetaCyc, so a group may be only a fragment of its pathway.

1. L-aminoadipate-semialdehyde dehydrogenase (NADH) (AASAD3), EC 1.2.1.31
   L 2 Aminoadipate 6 semialdehyde + H2O + NAD+ -> L 2 Aminoadipate + 2 H+ + NADH  (cytosol)

2. 2 aminoadipate transaminase (AATA), EC 2.6.1.39
   2 Oxoadipate + L-Glutamate <-> L 2 Aminoadipate + 2-Oxoglutarate  (cytosol)
   Genes: k141_14_22 or k141_20_10 or k141_42_164

3. Glutaryl-CoA synthetase (GLCOAS), EC 6.2.1.6
   ATP + CoA + Glutarate -> ADP + Glutaryl-CoA mitochondria + Phosphate  (cytosol)
   Genes: k141_42_227